AGORA2 Citrobacter freundii GTC 09479: Citric acid cycle
Organism: Citrobacter freundii GTC 09479
26 reactions and 42 genes.

- Flavin adenine dinucleotide reduced + Ubiquinone-8 <-> Flavin adenine dinucleotide oxidized + Ubiquinol-8 in the cytosol. succinate dehyrdogenase (EC 1.3.99.1), encoded by ((H262_RS03280 or H262_RS13680) and (H262_RS03275 or H262_RS13685 or sdhA [WP_003022919.1])) or H262_RS03265 or H262_RS03270.
- 3-Carboxy-1-hydroxypropyl-ThPP + lipoamide <-> S-Succinyldihydrolipoamide + Thiamine diphosphate in the cytosol. 3-Carboxy-1-hydroxypropyl-ThPP:lipoamide (EC 1.2.4.2), encoded by 1288347.3.3944_12.peg or 1288347.3.3945_11.peg.
- 2-Oxoglutarate + proton + Thiamine diphosphate -> 3-Carboxy-1-hydroxypropyl-ThPP + Carbon dioxide in the cytosol. 2-oxoglutarate dehydrogenase (EC 1.2.4.2), encoded by 1288347.3.3944_12.peg or 1288347.3.3945_11.peg.
- Citrate <-> cis-Aconitate + Water in the cytosol. aconitase (half-reaction A, Citrate hydro-lyase) (EC 4.2.1.3), encoded by H262_RS09910 or (H262_RS19755 and H262_RS19755).
- cis-Aconitate + Water <-> Isocitrate in the cytosol. aconitase (half-reaction B, Isocitrate hydro-lyase) (EC 4.2.1.3), encoded by H262_RS09910 or (H262_RS19755 and H262_RS19755).
- Isocitrate + Nicotinamide adenine dinucleotide phosphate -> 2-Oxoglutarate + Carbon dioxide + Nicotinamide adenine dinucleotide phosphate - reduced in the cytosol. Isocitrate Dehydrogenase (NADP) (EC 1.1.1.42), encoded by 1288347.3.3406_7.peg or 1288347.3.3413_7.peg.
- Isocitrate -> glyoxylate + Succinate in the cytosol. Isocitrate lyase (EC 4.1.3.1), encoded by 1288347.3.1418_41.peg.
- Flavin adenine dinucleotide oxidized + Succinate -> Flavin adenine dinucleotide reduced + Fumarate in the cytosol. succinate dehydrogenase, no gene assigned.
- Fumarate + Menaquinol 8 -> Menaquinone 8 + Succinate in the cytosol. fumarate reductase (EC 1.3.99.1), encoded by 1288347.3.1836_22.peg or 1288347.3.1837_23.peg or 1288347.3.1838_24.peg or 1288347.3.1839_26.peg.
- L-malate + Menaquinone 8 -> Menaquinol 8 + Oxaloacetate in the cytosol. Malate dehydrogenase (menaquinone 8 as acceptor) (EC 1.1.5.4), encoded by 1288347.3.2028_40.peg.
- Acetyl-CoA + Water + Oxaloacetate -> Citrate + Coenzyme A + proton in the cytosol. citrate synthase (EC 2.3.3.1, 2.3.3.16, 2.3.3.3), no gene assigned.
- Citrate -> Acetate + Oxaloacetate in the cytosol. Citrate Lyase (EC 4.1.3.6), encoded by H262_RS02835 or H262_RS02830 or H262_RS02840.
- L-malate + Nicotinamide adenine dinucleotide <-> proton + Nicotinamide adenine dinucleotide - reduced + Oxaloacetate in the cytosol. Malate Dehydrogenase (EC 1.1.1.299, 1.1.1.37), encoded by 1288347.3.1598_38.peg or 1288347.3.2290_38.peg.
- ITP(3-) + Oxaloacetate -> Carbon dioxide + IDP(3-) + Phosphoenolpyruvate in the cytosol. ITP oxaloacetate carboxy lyase adding ITP phosphoenolpyruvate forming, irreversible, encoded by WP_008321772.1 or H262_RS16585.
- Citrate + Coenzyme A + proton <-> Acetyl-CoA + Water + Oxaloacetate in the cytosol. Oxaloacetate synthase, reversible (EC 2.3.3.1, 2.3.3.3, 4.1.3.7), encoded by 1288347.3.3950.peg.
- ATP + Oxaloacetate -> ADP + Carbon dioxide + Phosphoenolpyruvate in the cytosol. phosphoenolpyruvate carboxykinase (EC 4.1.1.49), encoded by H262_RS00145.
- Menaquinone 8 + Succinate -> Fumarate + Menaquinol 8 in the cytosol. succinate dehydrogenase (irreversible) (menaquinone8), encoded by 1288347.3.3948_33.peg or 1288347.3.3949_29.peg.
- 2-Demethylmenaquinol 8 + Fumarate -> 2-Demethylmenaquinone 8 + Succinate in the cytosol. fumarate reductase (EC 1.3.99.1), encoded by 1288347.3.1836_22.peg or 1288347.3.1837_23.peg or 1288347.3.1838_24.peg or 1288347.3.1839_26.peg.
- Ubiquinone-8 + Succinate -> Fumarate + Ubiquinol-8 in the cytosol. succinate dehydrogenase (irreversible) (EC 1.3.5.2), encoded by 1288347.3.3948_33.peg or 1288347.3.3949_29.peg.
- Fumarate + Ubiquinol-8 -> Ubiquinone-8 + Succinate in the cytosol. fumarate reductase (EC 1.3.99.1), no gene assigned.
- ATP + Coenzyme A + Succinate <-> ADP + hydrogenphosphate + Succinyl-CoA in the cytosol. succinyl-CoA synthetase (ADP-forming) (EC 6.2.1.5), encoded by 1288347.3.3942_20.peg or 1288347.3.3943_21.peg.
- dihydrolipoamide + Succinyl-CoA -> S-Succinyldihydrolipoamide + Coenzyme A in the cytosol. succinyl-CoA:enzyme N6-(dihydrolipoyl)lysine S-succinyltransferase, irreversible, encoded by 1288347.3.3944_12.peg or 1288347.3.3945_11.peg.
- Fumarate + Water <-> L-malate in the cytosol. Fumarase (EC 4.2.1.2), encoded by 1288347.3.1555_35.peg or 1288347.3.1856_36.peg or 1288347.3.188_34.peg or 1288347.3.189_36.peg or 1288347.3.3937_34.peg.
- Flavin adenine dinucleotide oxidized + L-malate -> Flavin adenine dinucleotide reduced + Oxaloacetate in the cytosol. (S)-Malate:FAD oxidoreductase, irreversible, encoded by WP_003845141.1 or H262_RS12720.
- L-malate + Ubiquinone-8 -> Oxaloacetate + Ubiquinol-8 in the cytosol. Malate dehydrogenase (ubiquinone 8 as acceptor) (EC 1.1.5.4), encoded by 1288347.3.2028_40.peg.
- L-malate + Nicotinamide adenine dinucleotide -> Carbon dioxide + Nicotinamide adenine dinucleotide - reduced + Pyruvate in the cytosol. malic enzyme (NAD) (EC 1.1.1.38), encoded by maeA [WP_003836239.1] or H262_RS06300 or H262_RS21170.